AGORA 1.03 Mogibacterium timidum ATCC 33093: Glycolysis/gluconeogenesis
Organism: Mogibacterium timidum ATCC 33093
16 reactions and 21 genes.

1. alcohol dehydrogenase (ethanol) (ALCD2x), EC 1.1.1.1, 1.1.1.71
   ethanol + NAD+ <-> acetaldehyde + H+ + NADH  (cytosol)
   Genes: (g.212219.CDS.5 or g.212219.CDS.1435 or g.212219.CDS.350) or (g.212219.CDS.350 or g.212219.CDS.1435 or g.212219.CDS.5)

2. Enolase (ENO), EC 4.2.1.11
   D-Glycerate 2-phosphate <-> H2O + Phosphoenolpyruvate  (cytosol)
   Genes: g.212219.CDS.1441

3. fructose-1-phosphate kinase (FRUK), EC 2.7.1.56
   ATP + D-Fructose 1-phosphate -> ADP + D-Fructose 1,6-bisphosphate + H+  (cytosol)
   Genes: g.212219.CDS.354

4. Fructose-Bisphosphate Aldolase (FBA), EC 4.1.2.13
   D-Fructose 1,6-bisphosphate <-> Dihydroxyacetone phosphate + Glyceraldehyde 3-phosphate  (cytosol)
   Genes: g.212219.CDS.818

5. Triose-Phosphate Isomerase (TPI), EC 5.3.1.1
   Dihydroxyacetone phosphate <-> Glyceraldehyde 3-phosphate  (cytosol)
   Genes: g.212219.CDS.1476

6. Glyceraldehyde-3-Phosphate Dehydrogenase (GAPD), EC 1.2.1.12, 1.2.1.59
   Glyceraldehyde 3-phosphate + NAD+ + phosphate <-> 3-Phospho-D-glyceroyl phosphate + H+ + NADH  (cytosol)
   Genes: g.212219.CDS.480 or g.212219.CDS.1084

7. Diphosphoglyceromutase (DPGM), EC 5.4.2.4
   3-Phospho-D-glyceroyl phosphate <-> 2,3-bisphosphonato-D-glycerate(5-) + H+  (cytosol)
   Genes: g.212219.CDS.551

8. Phosphoglycerate Kinase (PGK), EC 2.7.2.3
   3-Phospho-D-glycerate + ATP <-> 3-Phospho-D-glyceroyl phosphate + ADP  (cytosol)
   Genes: g.212219.CDS.1573 or (g.212219.CDS.1302 or g.212219.CDS.1552 or g.212219.CDS.276 or g.212219.CDS.847)

9. Fructose-Bisphosphatase (FBP), EC 3.1.3.11
   D-Fructose 1,6-bisphosphate + H2O -> D-Fructose 6-phosphate + phosphate  (cytosol)
   Genes: g.212219.CDS.66

10. Glucose-6-Phosphate Isomerase (PGI), EC 5.3.1.9
   D-Glucose 6-phosphate <-> D-Fructose 6-phosphate  (cytosol)

11. pyruvate dehydrogenase (dihydrolipoamide dehydrogenase) (PDHc)
   dihydrolipoamide + NAD+ -> H+ + lipoamide + NADH  (cytosol)
   Genes: g.212219.CDS.277

12. Phosphoenolpyruvate Carboxykinase (GTP) (PEPCK)
   GTP + Oxaloacetate -> CO2 + GDP + Phosphoenolpyruvate  (cytosol)
   Genes: g.212219.CDS.840

13. Phosphofructokinase (PFK_2), EC 2.7.1.11, 2.7.1.144, 2.7.1.56
   ATP + D-Tagatose 6-phosphate -> ADP + H+ + D-Tagatose 1,6-biphosphate  (cytosol)
   Genes: g.212219.CDS.354

14. Phosphoglycerate Mutase (PGM), EC 5.4.2.1, 5.4.2.11, 5.4.2.12
   D-Glycerate 2-phosphate <-> 3-Phospho-D-glycerate  (cytosol)
   Genes: g.212219.CDS.1394

15. Phosphoglucomutase (PGMT), EC 5.4.2.2, 5.4.2.5, 5.4.2.8
   D-Glucose 1-phosphate <-> D-Glucose 6-phosphate  (cytosol)
   Genes: g.212219.CDS.1344

16. Pyruvate,phosphate dikinase. (PPDK), EC 2.7.9.1
   ATP + phosphate + pyruvate -> AMP + H+ + Phosphoenolpyruvate + Diphosphate  (cytosol)
   Genes: g.212219.CDS.1649

Genes: g.212219.CDS.5, g.212219.CDS.1435, g.212219.CDS.350, g.212219.CDS.551, g.212219.CDS.1441, g.212219.CDS.818, g.212219.CDS.66, g.212219.CDS.354, g.212219.CDS.480, g.212219.CDS.1084, g.212219.CDS.277, g.212219.CDS.840, g.212219.CDS.1573, g.212219.CDS.1302, g.212219.CDS.1552, g.212219.CDS.276, g.212219.CDS.847, g.212219.CDS.1394, g.212219.CDS.1344, g.212219.CDS.1649, g.212219.CDS.1476